Lactobacillus iners AB-1 (Tjmoutinho/Lactobacillus): Cysteine and methionine metabolism
Organism: Lactobacillus iners
5 reactions and 5 genes.
The model file names no subsystems; reactions are grouped by the subsystem or pathway that their identifiers have in BiGG, VMH, KEGG or MetaCyc, so a group may be only a fragment of its pathway.

1. Methylthioadenosine methylthioribohydrolase, EC 3.2.2.16, 3.2.2.9
   H2O + 5-Methylthioadenosine ⇌ Adenine + 5-Methylthio-D-ribose  (cytosol)
   Genes: 713605_._5_._peg_._1109 and 713605_._5_._peg_._1109

2. S-Adenosyl-L-homocysteine homocysteinylribohydrolase, EC 3.2.2.9
   H2O + S-Adenosyl-homocysteine ⇌ Adenine + S-Ribosylhomocysteine  (cytosol)
   Genes: 713605_._5_._peg_._1109 and 713605_._5_._peg_._1109

3. ATP:L-methionine S-adenosyltransferase, EC 2.5.1.6
   H2O + ATP + L-Methionine → Phosphate + PPi + S-Adenosyl-L-methionine + H+  (cytosol)
   Genes: 713605_._5_._peg_._448

4. 3-Mercaptolactate:NAD+ oxidoreductase, EC 1.1.1.27
   NAD + 3-Mercaptolactate ⇌ NADH + H+ + Mercaptopyruvate  (cytosol)
   Genes: 713605_._5_._peg_._179 or 713605_._5_._peg_._83

5. S-Adenosyl-L-homocysteine hydrolase, EC 3.3.1.1
   H2O + S-Adenosyl-homocysteine ⇌ Homocysteine + Adenosine  (cytosol)
   Genes: 713605_._5_._peg_._552

Genes: 713605_._5_._peg_._1109, 713605_._5_._peg_._448, 713605_._5_._peg_._179, 713605_._5_._peg_._83, 713605_._5_._peg_._552